Porphyrin and chlorophyll metabolism in an organism or community that the file does not name
Subsystem of HOT1A3_Genbank_annotations_parsed_by_Pathway_Tools_gapfill_model_SEED_model (wosnat/HOT1A3-model), a genome-scale metabolic model of an organism or community that the file does not name. It holds 20 reactions and 13 genes.
The model file names no subsystems; reactions are grouped by the subsystem or pathway that their identifiers have in BiGG, VMH, KEGG or MetaCyc, so a group may be only a fragment of its pathway.

1. Uroporphyrinogen I carboxy-lyase, EC 4.1.1.37
   4 H+ + UroporphyrinogenI -> 4 CO2 + CoproporphyrinogenI  (cytosol_0)
   Genes: ACZ81_RS18340

2. 5 aminolevulinate hydro lyase adding 5 aminolevulinate and cyclizing porphobilinogen forming, EC 4.2.1.24
   2 5-Aminolevulinate -> 2 H2O + H+ + Porphobilinogen  (cytosol_0)
   Genes: ACZ81_RS02270

3. porphobilinogen 4 2 carboxyethyl 3 carboxymethylpyrrol 2 ylmethyltransferase hydrolysing, EC 2.5.1.61, 4.3.1.8
   H2O + 4 Porphobilinogen -> 4 NH3 + Hydroxymethylbilane  (cytosol_0)
   Genes: ACZ81_RS00520

4. Hydroxymethylbilane hydro-lyase(cyclizing), EC 4.2.1.75
   Hydroxymethylbilane <-> H2O + UroporphyrinogenIII  (cytosol_0)
   Genes: ACZ81_RS00515

5. S-Adenosyl-L-methionine:uroporphyrin-III C-methyltransferase, EC 2.1.1.107
   2 S-Adenosyl-L-methionine + UroporphyrinogenIII <-> 2 S-Adenosyl-homocysteine + H+ + Precorrin 2  (cytosol_0)
   Genes: ACZ81_RS02910 or ACZ81_RS00510 or ACZ81_RS03125

6. S-Adenosyl-L-methionine:uroporphyrin-III C-methyltransferase, EC 1.3.1.76
   NAD + Precorrin 2 <-> NADH + 2 H+ + Sirohydrochlorin  (cytosol_0)
   Genes: ACZ81_RS02910

7. S-Adenosyl-L-methionine:uroporphyrin-III C-methyltransferase, EC 4.99.1.4
   2 H+ + Siroheme <-> Sirohydrochlorin + Fe2+  (cytosol_0)
   Genes: ACZ81_RS02910

8. protoheme ferro lyase protoporphyrin forming, EC 4.99.1.1
   Protoporphyrin + Fe2+ <-> Heme + 2 H+  (cytosol_0)
   Genes: ACZ81_RS18275

9. Fe(II):oxygen oxidoreductase, EC 1.16.3.1
   O2 + 4 H+ + 4 Fe2+ -> 2 H2O + 4 fe3  (cytosol_0)
   Genes: ACZ81_RS10360 or ACZ81_RS10365

10. Uroporphyrinogen-III carboxy-lyase, EC 4.1.1.37
   4 H+ + UroporphyrinogenIII -> 4 CO2 + CoproporphyrinogenIII  (cytosol_0)
   Genes: ACZ81_RS18340

11. coproporphyrinogen III S adenosyl L methionine oxidoreductasedecarboxylating, EC 1.3.98.3, 1.3.99.22
   2 S-Adenosyl-L-methionine + CoproporphyrinogenIII -> 2 CO2 + 2 L-Methionine + ProtoporphyrinogenIX + 2 5'-Deoxyadenosine  (cytosol_0)
   Genes: ACZ81_RS11325

12. Protoporphyrinogen-IX:oxygen oxidoreductase, EC 1.3.3.4
   3 O2 + 2 ProtoporphyrinogenIX -> 6 H2O + 2 Protoporphyrin  (cytosol_0)
   Genes: unknown gene

13. Coproporphyrinogen:oxygen oxidoreductase(decarboxylating), EC 1.3.3.3
   O2 + 2 H+ + CoproporphyrinogenIII -> 2 H2O + 2 CO2 + ProtoporphyrinogenIX  (cytosol_0)
   Genes: ACZ81_RS00130

14. (S)-4-Amino-5-oxopentanoate 4,5-aminomutase, EC 5.4.3.8
   5-Aminolevulinate <-> L-Glutamate1-semialdehyde  (cytosol_0)
   Genes: ACZ81_RS01840

15. Nicotinate nucleotide dimethylbenzimidazole phospho D ribosyltransferase, EC 2.4.2.21
   Nicotinate ribonucleotide + Dimethylbenzimidazole -> alpha-Ribazole 5'-phosphate + H+ + Niacin  (cytosol_0)
   Genes: unknown gene

16. alpha-ribazole 5-phosphate phosphatase, EC 3.1.3.73
   alpha-Ribazole 5'-phosphate + H2O -> Phosphate + alpha-Ribazole  (cytosol_0)
   Genes: unknown gene

17. Adenosylcobalamin 5'-phosphate synthase, EC 2.7.8.26
   alpha-Ribazole + Adenosylcobinamide-GDP -> GMP + Calomide + H+  (cytosol_0)
   Genes: unknown gene

18. ATP:cobinamide Cobeta-adenosyltransferase, EC 2.5.1.17
   ATP + H+ + Cobinamide -> Triphosphate + Adenosyl cobinamide  (cytosol_0)
   Genes: unknown gene

19. Adenosyl cobinamide kinase, EC 2.7.1.156
   Adenosyl cobinamide + ATP -> Adenosyl cobinamide phosphate + ADP + H+  (cytosol_0)
   Genes: unknown gene

20. Adenosyl cobinamide phosphate guanyltransferase, EC 2.7.7.62
   Adenosyl cobinamide phosphate + GTP -> PPi + Adenosylcobinamide-GDP + H+  (cytosol_0)
   Genes: unknown gene